Lactobacillus plantarum strain FlyG9.2.5 (Tjmoutinho/Lactobacillus): Streptomycin biosynthesis
Organism: Lactiplantibacillus plantarum
7 reactions and 10 genes.
The model file names no subsystems; reactions are grouped by the subsystem or pathway that their identifiers have in BiGG, VMH, KEGG or MetaCyc, so a group may be only a fragment of its pathway.

1. dTTP:alpha-D-glucose-1-phosphate thymidylyltransferase, EC 2.7.7.24
   Glucose-1-phosphate + TTP <=> PPi + dTDPglucose  (cytosol)
   Genes: 1590_._611_._peg_._3156

2. dTDPglucose 4,6-hydro-lyase, EC 4.2.1.46
   dTDPglucose => H2O + dTDP-4-oxo-6-deoxy-D-glucose  (cytosol)
   Genes: 1590_._611_._peg_._3145 or 1590_._611_._peg_._3149 or 1590_._611_._peg_._3158

3. dTDP-4-dehydro-6-deoxy-D-glucose 3,5-epimerase, EC 5.1.3.13
   dTDP-4-oxo-6-deoxy-D-glucose <=> dTDP-4-oxo-L-rhamnose  (cytosol)
   Genes: 1590_._611_._peg_._3157

4. dTDP-6-deoxy-L-mannose:NADP+ 4-oxidoreductase, EC 1.1.1.133
   NADP + dTDP-rhamnose <=> NADPH + H+ + dTDP-4-oxo-L-rhamnose  (cytosol)
   Genes: 1590_._611_._peg_._3159 or 1590_._611_._peg_._3159

5. 1D-myo-Inositol 3-phosphate phosphohydrolase, EC 3.1.3.25
   H2O + Inositol 3-phosphate => Phosphate + L-Inositol  (cytosol)
   Genes: 1590_._611_._peg_._2423

6. ATP:streptomycin 6-phosphotransferase, EC 2.7.1.72
   ATP + Streptomycin <=> ADP + Streptomycin 6-phosphate  (cytosol)
   Genes: 1590_._611_._peg_._598 or 1590_._611_._peg_._807

7. ATP:D-glucose 6-phosphotransferase, EC 2.7.1.1, 2.7.1.2
   ATP + D-Glucose <=> ADP + H+ + D-glucose-6-phosphate  (cytosol)
   Genes: 1590_._611_._peg_._1711

Genes: 1590_._611_._peg_._3157, 1590_._611_._peg_._3145, 1590_._611_._peg_._3149, 1590_._611_._peg_._3158, 1590_._611_._peg_._3156, 1590_._611_._peg_._2423, 1590_._611_._peg_._598, 1590_._611_._peg_._807, 1590_._611_._peg_._1711, 1590_._611_._peg_._3159